iECABU_c1320 (pascalaldo/bigg_models_data): Exchange/demand reaction
Organism: an organism or community that the file does not name
173 reactions.
The model file names no subsystems; reactions are grouped by the subsystem or pathway that their identifiers have in BiGG, VMH, KEGG or MetaCyc, so a group may be only a fragment of its pathway.

Boundary reactions, cytosol, leaves the system: 5'-deoxyribose; S-Adenosyl-4-methylthio-2-oxobutanoate.

Boundary reactions, extracellular space, leaves the system: 1,5-Diaminopentane; 2-Dehydro-3-deoxy-D-gluconate; 4-Aminobutanoate; 4-Hydroxyphenylacetaldehyde; Acetate; Acetoacetate; Acetaldehyde; N-Acetyl-D-galactosamine; N-Acetyl-D-glucosamine; N-Acetyl-D-mannosamine; N-Acetylneuraminate; Adenine; Adenosine; Adenosylcobalamin; 2-Oxoglutarate; D-Alanyl-D-alanine; Allantoin; AMP; Arbutin; arsenite; Biotin; Butyrate (n-C4:0); butanesulfonate; Cobinamide; Cadmium; Cys-Gly; Choline; N,N'-diacetylchitobiose; Citrate; CMP; L-Carnitine; Cytosine; Cyanate; Cytidine; Deoxycytidine; Dodecanoate (n-C12:0); Deoxyguanosine; Deoxyinosine; Dimethyl sulfide; Dimethyl sulfoxide; Dopamine; dTMP; Deoxyuridine; Ethanolamine; ethanesulfonate; Ethanol; Formaldehyde; Ferrichrome; Formate; D-Fructose; D-Fructuronate; Fumarate; D-Glucose 6-phosphate; D-Galactose; Galactitol; D-Galacturonate; D-Glucosamine; gamma-butyrobetaine; D-Gluconate; D-Glucarate; D-Glucuronate; Glycine; Glycine betaine; Glycerol; Glycerol 3-phosphate; Glycolate; Guanosine; Oxidized glutathione; Reduced glutathione; GTP; Guanine; H2; Hydrogen peroxide; Hydrogen sulfide; Hexadecanoate (n-C16:0); Hg2+; Hypoxanthine; Indole; myo-Inositol; Inosine; Isethionic acid; Lactose; Maltose; Maltohexaose; Maltotriose; D-Mannose; D-Mannose 6-phosphate; Melibiose; Methanol; D-Mannitol; methanesulfonate; Nitrous oxide; Nicotinate; NMN; Nitric oxide; Nitrite; Nitrate; octadecanoate (n-C18:0); octadecenoate (n-C18:1); Ornithine; Orotate; Phenethylamine; Protoheme; Propionate (n-C3:0); Propanal; Phenylpropanoate; Phosphonate; Putrescine; Pyridoxamine; Pyridoxal; Pyridoxine; Pyruvate; L-Rhamnose; Shikimate; Sulfite; Spermidine; Succinate; Sucrose; sulfoacetate; Taurine; Thiamin; Thymine; Thymidine; trimethylamine; Trimethylamine N-oxide; Trehalose; Thiosulfate; tetradecanoate (n-C14:0); Tyramine; Uracil; Urea; Uridine; Xanthine; Xanthosine; 4-Hydroxyphenylacetate; 4-Aminobenzoate; cis-Aconitate; Tetrathionate; Oxaloacetate; 2-Deoxy-D-ribose; Diacetyl; (R,R)-2,3-Butanediol; 1,3-Propanediol; cellobiose; Benzoate; Phenylacetic acid; Salicin; D Galactosamine; Raffinose.

Boundary reactions, extracellular space, both ways: Calcium; Cob(I)alamin; Chloride; CO2; Co2+; Cu2+; Fe2+; Fe3+; H+; H2O; potassium; magnesium; Mn2+; Molybdate; Sodium; Ammonium; nickel; O2; Phosphate; Selenate; Sulfate; Zinc.